Pathway: Pantothenate and CoA biosynthesis - Clavibacter michiganensis subsp. insidiosus
KEGG pathway cmh00770
Organism: Clavibacter michiganensis subsp. insidiosus (Prokaryotes > Bacteria > Actinomycetota > Clavibacter)
Derived from the reference map by orthology, which does not show that the pathway is active here.
Class: Metabolism > Metabolism of cofactors and vitamins

## Pantothenate biosynthesis, valine/L-aspartate => pantothenate (module M00119, complete in this genome)
(1) L-Valine <=> 3-Methyl-2-oxobutanoic acid. L-Valine + 2-Oxoglutarate <=> 3-Methyl-2-oxobutanoic acid + L-Glutamate (R01214, EC 2.6.1.42). Catalysed by branched-chain amino acid aminotransferase: VO01_04390.
(2) 3-Methyl-2-oxobutanoic acid => 2-Dehydropantoate. 5,10-Methylenetetrahydrofolate + 3-Methyl-2-oxobutanoic acid + H2O <=> Tetrahydrofolate + 2-Dehydropantoate (R01226, EC 2.1.2.11). Catalysed by 3-methyl-2-oxobutanoate hydroxymethyltransferase: VO01_07310.
(3) 2-Dehydropantoate <=> (R)-Pantoate. (R)-Pantoate + NADP+ <=> 2-Dehydropantoate + NADPH + H+ (R02472, EC 1.1.1.169). Catalysed by 2-dehydropantoate 2-reductase: VO01_09975.
(4) New starting compound: L-Aspartate => beta-Alanine. L-Aspartate <=> beta-Alanine + CO2 (R00489, EC 4.1.1.11). Catalysed by aspartate 1-decarboxylase: VO01_02450.
(5) (R)-Pantoate + beta-Alanine => Pantothenate. ATP + (R)-Pantoate + beta-Alanine <=> AMP + Diphosphate + Pantothenate (R02473, EC 6.3.2.1). Catalysed by pantoate--beta-alanine ligase: VO01_12050.

## Coenzyme A biosynthesis, pantothenate => CoA (module M00120, complete in this genome)
(1) Pantothenate => D-4'-Phosphopantothenate. ATP + Pantothenate <=> ADP + D-4'-Phosphopantothenate (R03018, EC 2.7.1.33). Catalysed by type I pantothenate kinase: VO01_13255.
(2) D-4'-Phosphopantothenate => (R)-4'-Phosphopantothenoyl-L-cysteine. CTP + D-4'-Phosphopantothenate + L-Cysteine <=> CMP + Diphosphate + (R)-4'-Phosphopantothenoyl-L-cysteine (R04231, EC 6.3.2.5). Catalysed by phosphopantothenoylcysteine decarboxylase / phosphopantothenate---cysteine ligase: VO01_08130.
(3) (R)-4'-Phosphopantothenoyl-L-cysteine => Pantetheine 4'-phosphate. (R)-4'-Phosphopantothenoyl-L-cysteine <=> Pantetheine 4'-phosphate + CO2 (R03269, EC 4.1.1.36). Catalysed by phosphopantothenoylcysteine decarboxylase / phosphopantothenate---cysteine ligase: VO01_08130.
(4) Pantetheine 4'-phosphate <=> Dephospho-CoA. ATP + Pantetheine 4'-phosphate <=> Diphosphate + Dephospho-CoA (R03035, EC 2.7.7.3). Catalysed by pantetheine-phosphate adenylyltransferase: VO01_05730.
(5) Dephospho-CoA => CoA. ATP + Dephospho-CoA <=> ADP + CoA (R00130, EC 2.7.1.24). Catalysed by dephospho-CoA kinase: VO01_07990.

## Further reactions
  CoA + Apo-[acyl-carrier protein] => Acyl-carrier protein + Adenosine 3',5'-bisphosphate. CoA + Apo-[acyl-carrier protein] <=> Adenosine 3',5'-bisphosphate + Acyl-carrier protein (R01625, EC 2.7.8.7). Catalysed by holo-[acyl-carrier protein] synthase: VO01_13245.
  Pyruvate => (S)-2-Acetolactate. (S)-2-Acetolactate + CO2 <=> 2 Pyruvate (R00226, EC 2.2.1.6). Catalysed by acetolactate synthase I/II/III large subunit: VO01_04335; acetolactate synthase I/III small subunit: VO01_04340.
  (S)-2-Acetolactate => (R)-2,3-Dihydroxy-3-methylbutanoate. (R)-2,3-Dihydroxy-3-methylbutanoate + NADP+ <=> (S)-2-Acetolactate + NADPH + H+ (R04439, EC 1.1.1.86). Catalysed by ketol-acid reductoisomerase: VO01_04345.
  (R)-2,3-Dihydroxy-3-methylbutanoate => 3-Methyl-2-oxobutanoic acid. (R)-2,3-Dihydroxy-3-methylbutanoate <=> 3-Methyl-2-oxobutanoic acid + H2O (R04441, EC 4.2.1.9). Catalysed by dihydroxy-acid dehydratase: VO01_04330.
  Pantetheine => Pantetheine 4'-phosphate. ATP + Pantetheine <=> ADP + Pantetheine 4'-phosphate (R02971, EC 2.7.1.33). Catalysed by type I pantothenate kinase: VO01_13255.
  N-((R)-Pantothenoyl)-L-cysteine => (R)-4'-Phosphopantothenoyl-L-cysteine. ATP + N-((R)-Pantothenoyl)-L-cysteine <=> ADP + (R)-4'-Phosphopantothenoyl-L-cysteine (R04391, EC 2.7.1.33). Catalysed by type I pantothenate kinase: VO01_13255.

## Modules complete in this genome
  Valine/isoleucine biosynthesis, pyruvate => valine / 2-oxobutanoate => isoleucine (M00019)
  Pantothenate biosynthesis, valine/L-aspartate => pantothenate (M00119)
  Coenzyme A biosynthesis, pantothenate => CoA (M00120)
